One subsystem of Lactobacillus taiwanensis strain 107d (Tjmoutinho/Lactobacillus), a genome-scale metabolic model of Lactobacillus taiwanensis: 96 reactions and 63 genes.
The model file names no subsystems; reactions are grouped by the subsystem or pathway that their identifiers have in BiGG, VMH, KEGG or MetaCyc, so a group may be only a fragment of its pathway.

1. hydrogenase (ubiquinone-8: 2 protons), EC 1.18.99.1
   2 H+ [cytosol] + H2 [cytosol] + Ubiquinone-8 [cytosol] => 2 H+ [extracellular] + Ubiquinol-8 [cytosol]
   Genes: 508451_._23_._peg_._975

2. L-methionine R-oxide transport via ABC system
   H2O [cytosol] + ATP [cytosol] + L-methionine R-oxide [extracellular] => ADP [cytosol] + Phosphate [cytosol] + H+ [cytosol] + L-methionine R-oxide [cytosol]
   Genes: 508451_._23_._peg_._1059 and 508451_._23_._peg_._1061

3. Lead (Pb+2) ABC transporter
   H2O [cytosol] + ATP [cytosol] + Pb [cytosol] => ADP [cytosol] + Phosphate [cytosol] + H+ [cytosol] + Pb [extracellular]
   Genes: 508451_._23_._peg_._947

4. glycine transport in/out via proton symport, EC 2.A.3.1.-
   Glycine [extracellular] + H+ [extracellular] <=> Glycine [cytosol] + H+ [cytosol]
   Genes: 508451_._23_._peg_._1824 or 508451_._23_._peg_._806

5. oligopeptide-transporting ATPase, EC 3.6.3.23, 3.A.1.5.-
   H2O [cytosol] + ATP [cytosol] + L-alanylglycine [extracellular] => ADP [cytosol] + Phosphate [cytosol] + H+ [cytosol] + L-alanylglycine [cytosol]
   Genes: (508451_._23_._peg_._1730 or 508451_._23_._peg_._1908) or (508451_._23_._peg_._1732 or 508451_._23_._peg_._1906) or (508451_._23_._peg_._1729 or 508451_._23_._peg_._1907) or (508451_._23_._peg_._1683 or 508451_._23_._peg_._1733 or 508451_._23_._peg_._1734 or 508451_._23_._peg_._1904 or 508451_._23_._peg_._1982 or 508451_._23_._peg_._531)

6. Dipeptide transport via ABC system (ala-thr), EC 3.A.1.5.-
   H2O [cytosol] + ATP [cytosol] + ala-L-Thr-L [extracellular] => ADP [cytosol] + Phosphate [cytosol] + H+ [cytosol] + ala-L-Thr-L [cytosol]
   Genes: (508451_._23_._peg_._1730 or 508451_._23_._peg_._1908) or (508451_._23_._peg_._1732 or 508451_._23_._peg_._1906) or (508451_._23_._peg_._1729 or 508451_._23_._peg_._1907) or (508451_._23_._peg_._1683 or 508451_._23_._peg_._1733 or 508451_._23_._peg_._1734 or 508451_._23_._peg_._1904 or 508451_._23_._peg_._1982 or 508451_._23_._peg_._531)

7. Dipeptide transport via ABC system (ala-glu), EC 3.A.1.5.-
   H2O [cytosol] + ATP [cytosol] + ala-L-glu-L [extracellular] => ADP [cytosol] + Phosphate [cytosol] + H+ [cytosol] + ala-L-glu-L [cytosol]
   Genes: (508451_._23_._peg_._1730 or 508451_._23_._peg_._1908) or (508451_._23_._peg_._1732 or 508451_._23_._peg_._1906) or (508451_._23_._peg_._1729 or 508451_._23_._peg_._1907) or (508451_._23_._peg_._1683 or 508451_._23_._peg_._1733 or 508451_._23_._peg_._1734 or 508451_._23_._peg_._1904 or 508451_._23_._peg_._1982 or 508451_._23_._peg_._531)

8. salicin transport via PEP:Pyr PTS
   Phosphoenolpyruvate [cytosol] + Salicin [extracellular] <=> Pyruvate [cytosol] + Salicin-6P [cytosol]
   Genes: 508451_._23_._peg_._1275

9. D-glucosamine transport via PEP:Pyr PTS
   Phosphoenolpyruvate [cytosol] + GLUM [extracellular] <=> Pyruvate [cytosol] + D-Glucosamine phosphate [cytosol]
   Genes: 508451_._23_._peg_._1275

10. D-fructose transport via PEP:Pyr PTS
   Phosphoenolpyruvate [cytosol] + D-Fructose [extracellular] <=> Pyruvate [cytosol] + D-fructose-1-phosphate [cytosol]
   Genes: 508451_._23_._peg_._1275 and 508451_._23_._peg_._57 and 508451_._23_._peg_._57 and 508451_._23_._peg_._57

11. mannitol transport via PEP:Pyr PTS
   Phosphoenolpyruvate [cytosol] + D-Mannitol [extracellular] <=> Pyruvate [cytosol] + D-mannitol-1-phosphate [cytosol]
   Genes: 508451_._23_._peg_._1275

12. maltose transport via PEP:Pyr PTS
   Phosphoenolpyruvate [cytosol] + Maltose [extracellular] <=> Pyruvate [cytosol] + maltose-6-phosphate [cytosol]
   Genes: 508451_._23_._peg_._1275

13. sucrose transport via PEP:Pyr PTS
   Phosphoenolpyruvate [cytosol] + Sucrose [extracellular] <=> Pyruvate [cytosol] + 6-Phosphosucrose [cytosol]
   Genes: 508451_._23_._peg_._1168 and 508451_._23_._peg_._1168 and 508451_._23_._peg_._1275

14. Galactitol transport via PEP:Pyr PTS
   Phosphoenolpyruvate [cytosol] + Dulcose [extracellular] <=> Pyruvate [cytosol] + Galactitol 1-phosphate [cytosol]
   Genes: 508451_._23_._peg_._1275

15. N-Acetyl-D-glucosamine transport via PEP:Pyr PTS
   Phosphoenolpyruvate [cytosol] + N-Acetyl-D-glucosamine [extracellular] <=> Pyruvate [cytosol] + N-Acetyl-D-glucosamine 6-phosphate [cytosol]
   Genes: 508451_._23_._peg_._1275

16. arbutin transport via PEP:Pyr PTS
   Phosphoenolpyruvate [cytosol] + Ursin [extracellular] <=> Pyruvate [cytosol] + Arbutin-6P [cytosol]
   Genes: 508451_._23_._peg_._1275

17. Lactose transport via PEP:Pyr PTS
   Phosphoenolpyruvate [cytosol] + LACT [extracellular] <=> Pyruvate [cytosol] + Lactose-6-phosphate [cytosol]
   Genes: 508451_._23_._peg_._1562 or 508451_._23_._peg_._1562

18. D-sorbitol transport via PEP:Pyr PTS
   Phosphoenolpyruvate [cytosol] + Sorbitol [extracellular] <=> Pyruvate [cytosol] + Sorbitol 6-phosphate [cytosol]
   Genes: 508451_._23_._peg_._1275

19. D-mannose transport via PEP:Pyr PTS
   Phosphoenolpyruvate [cytosol] + D-Mannose [extracellular] <=> Pyruvate [cytosol] + D-mannose-6-phosphate [cytosol]
   Genes: 508451_._23_._peg_._1149 or (508451_._23_._peg_._1147 and 508451_._23_._peg_._1147 and 508451_._23_._peg_._1148 and 508451_._23_._peg_._1275)

20. D-glucose transport via PEP:Pyr PTS
   D-Glucose [extracellular] + Phosphoenolpyruvate [cytosol] <=> Pyruvate [cytosol] + D-glucose-6-phosphate [cytosol]
   Genes: 508451_._23_._peg_._1275

21. trehalose transport via PEP:Pyr PTS
   Phosphoenolpyruvate [cytosol] + TRHL [extracellular] <=> Pyruvate [cytosol] + Trehalose 6-phosphate [cytosol]
   Genes: 508451_._23_._peg_._1275 and 508451_._23_._peg_._677 and 508451_._23_._peg_._677

22. cellobiose transport via PEP:Pyr PTS
   Phosphoenolpyruvate [cytosol] + CELB [extracellular] <=> Pyruvate [cytosol] + cellobiose 6-phoshate [cytosol]
   Genes: ((508451_._23_._peg_._1207 or 508451_._23_._peg_._1922) and (508451_._23_._peg_._1208 or 508451_._23_._peg_._1917 or 508451_._23_._peg_._1925 or 508451_._23_._peg_._2105)) or (508451_._23_._peg_._1210 or 508451_._23_._peg_._1924)

23. Cadmium-translocating P-type ATPase, EC 3.6.3.3, 3.6.3.46, 3.A.3.-.-
   H2O [cytosol] + ATP [cytosol] + Cd2+ [cytosol] => ADP [cytosol] + Phosphate [cytosol] + H+ [cytosol] + Cd2+ [extracellular]
   Genes: 508451_._23_._peg_._947

24. ATP phosphohydrolase (glycerol-3-phosphate-importing), EC 3.6.3.20, 7.6.2.j
   H2O [cytosol] + ATP [cytosol] + Glycerol-3-phosphate [extracellular] => ADP [cytosol] + Phosphate [cytosol] + H+ [cytosol] + Glycerol-3-phosphate [cytosol]
   Genes: 508451_._23_._peg_._494

25. H2Ot5
   H2O [cytosol] => H2O [extracellular]

26. oligopeptide-transporting ATPase, EC 3.6.3.23, 3.A.1.5.-
   H2O [cytosol] + ATP [cytosol] + Cys-Gly [extracellular] => ADP [cytosol] + Phosphate [cytosol] + H+ [cytosol] + Cys-Gly [cytosol]
   Genes: (508451_._23_._peg_._1730 or 508451_._23_._peg_._1908) or (508451_._23_._peg_._1732 or 508451_._23_._peg_._1906) or (508451_._23_._peg_._1729 or 508451_._23_._peg_._1907) or (508451_._23_._peg_._1683 or 508451_._23_._peg_._1733 or 508451_._23_._peg_._1734 or 508451_._23_._peg_._1904 or 508451_._23_._peg_._1982 or 508451_._23_._peg_._531)

27. arginine/ornithine antiporter
   L-Arginine [extracellular] + Ornithine [cytosol] <=> L-Arginine [cytosol] + Ornithine [extracellular]
   Genes: 508451_._23_._peg_._2125 or 508451_._23_._peg_._656

28. oligopeptide-transporting ATPase, EC 3.6.3.23, 3.A.1.5.-
   H2O [cytosol] + ATP [cytosol] + Gly-Met [extracellular] => ADP [cytosol] + Phosphate [cytosol] + H+ [cytosol] + Gly-Met [cytosol]
   Genes: (508451_._23_._peg_._1730 or 508451_._23_._peg_._1908) or (508451_._23_._peg_._1732 or 508451_._23_._peg_._1906) or (508451_._23_._peg_._1729 or 508451_._23_._peg_._1907) or (508451_._23_._peg_._1683 or 508451_._23_._peg_._1733 or 508451_._23_._peg_._1734 or 508451_._23_._peg_._1904 or 508451_._23_._peg_._1982 or 508451_._23_._peg_._531)

29. phosphate-transporting ATPase, EC 3.6.3.27, 3.A.1.7.-, 7.3.2.1
   H2O [cytosol] + ATP [cytosol] + Phosphate [extracellular] <=> ADP [cytosol] + 2 Phosphate [cytosol] + H+ [cytosol]
   Genes: (508451_._23_._peg_._2127 or 508451_._23_._peg_._2128) and 508451_._23_._peg_._2129 and 508451_._23_._peg_._2130 and 508451_._23_._peg_._2131

30. nonpolar-amino-acid-transporting ATPase, EC 3.6.3.22
   H2O [cytosol] + ATP [cytosol] + L-Methionine [extracellular] => ADP [cytosol] + Phosphate [cytosol] + L-Methionine [cytosol] + H+ [cytosol]
   Genes: 508451_._23_._peg_._1059 and 508451_._23_._peg_._1061

31. cytochrome oxidase bo3 (ubiquinol-8: 2.5 protons)
   0.5 O2 [cytosol] + 2.5 H+ [cytosol] + Ubiquinol-8 [cytosol] => H2O [cytosol] + 2.5 H+ [extracellular] + Ubiquinone-8 [cytosol]
   Genes: 508451_._23_._peg_._974 and 508451_._23_._peg_._975

32. zinc transport via ABC system, EC 3.A.1.15.-, 7.2.2.s
   H2O [cytosol] + ATP [cytosol] + Zn2+ [extracellular] => ADP [cytosol] + Phosphate [cytosol] + Zn2+ [cytosol] + H+ [cytosol]
   Genes: 508451_._23_._peg_._61

33. oligopeptide-transporting ATPase, EC 3.6.3.23, 3.A.1.5.-
   H2O [cytosol] + ATP [cytosol] + ala-L-asp-L [extracellular] => ADP [cytosol] + Phosphate [cytosol] + H+ [cytosol] + ala-L-asp-L [cytosol]
   Genes: (508451_._23_._peg_._1730 or 508451_._23_._peg_._1908) or (508451_._23_._peg_._1732 or 508451_._23_._peg_._1906) or (508451_._23_._peg_._1729 or 508451_._23_._peg_._1907) or (508451_._23_._peg_._1683 or 508451_._23_._peg_._1733 or 508451_._23_._peg_._1734 or 508451_._23_._peg_._1904 or 508451_._23_._peg_._1982 or 508451_._23_._peg_._531)

34. Gly-Phe ABC transporters, EC 3.A.1.5.-
   H2O [cytosol] + ATP [cytosol] + Gly-Phe [extracellular] => ADP [cytosol] + Phosphate [cytosol] + H+ [cytosol] + Gly-Phe [cytosol]
   Genes: (508451_._23_._peg_._1730 or 508451_._23_._peg_._1908) or (508451_._23_._peg_._1732 or 508451_._23_._peg_._1906) or (508451_._23_._peg_._1729 or 508451_._23_._peg_._1907) or (508451_._23_._peg_._1683 or 508451_._23_._peg_._1733 or 508451_._23_._peg_._1734 or 508451_._23_._peg_._1904 or 508451_._23_._peg_._1982 or 508451_._23_._peg_._531)

35. D-serine transport via proton symport, EC 2.A.3.1.-
   H+ [extracellular] + D-Serine [extracellular] <=> H+ [cytosol] + D-Serine [cytosol]
   Genes: 508451_._23_._peg_._1824 or 508451_._23_._peg_._806

36. 4-aminobutyrate/glutamate antiport
   L-Glutamate [extracellular] + GABA [cytosol] <=> L-Glutamate [cytosol] + GABA [extracellular]
   Genes: 508451_._23_._peg_._864

37. SERt2, EC 2.A.42.-.-
   L-Serine [extracellular] + H+ [extracellular] <=> L-Serine [cytosol] + H+ [cytosol]
   Genes: 508451_._23_._peg_._1824 or 508451_._23_._peg_._806

38. D-methionine transport via ABC system, EC 7.4.2.j
   H2O [cytosol] + ATP [cytosol] + D-Methionine [extracellular] => ADP [cytosol] + Phosphate [cytosol] + H+ [cytosol] + D-Methionine [cytosol]
   Genes: 508451_._23_._peg_._1059 and 508451_._23_._peg_._1061

39. Butyro-betaine ABC transport
   H2O [cytosol] + ATP [cytosol] + Butyro-betaine [extracellular] => ADP [cytosol] + Phosphate [cytosol] + H+ [cytosol] + Butyro-betaine [cytosol]
   Genes: 508451_._23_._peg_._1665 and 508451_._23_._peg_._1666 and 508451_._23_._peg_._1666

40. Gly-Cys ABC transporters, EC 3.A.1.5.-
   H2O [cytosol] + ATP [cytosol] + Gly-Cys [extracellular] => ADP [cytosol] + Phosphate [cytosol] + H+ [cytosol] + Gly-Cys [cytosol]
   Genes: (508451_._23_._peg_._1730 or 508451_._23_._peg_._1908) or (508451_._23_._peg_._1732 or 508451_._23_._peg_._1906) or (508451_._23_._peg_._1729 or 508451_._23_._peg_._1907) or (508451_._23_._peg_._1683 or 508451_._23_._peg_._1733 or 508451_._23_._peg_._1734 or 508451_._23_._peg_._1904 or 508451_._23_._peg_._1982 or 508451_._23_._peg_._531)

41. Xanthine ion-coupled transport, EC 2.A.40.-.-
   H+ [extracellular] + XAN [extracellular] <=> H+ [cytosol] + XAN [cytosol]
   Genes: 508451_._23_._peg_._1966

42. NADH dehydrogenase (ubiquinone-8 & 3.5 protons), EC 1.6.5.3
   NADH [cytosol] + 4.5 H+ [cytosol] + Ubiquinone-8 [cytosol] <=> NAD [cytosol] + 3.5 H+ [extracellular] + Ubiquinol-8 [cytosol]
   Genes: 508451_._23_._peg_._2147

43. oligopeptide-transporting ATPase, EC 3.6.3.23, 3.A.1.5.-
   H2O [cytosol] + ATP [cytosol] + Gly-Gln [extracellular] => ADP [cytosol] + Phosphate [cytosol] + H+ [cytosol] + Gly-Gln [cytosol]
   Genes: (508451_._23_._peg_._1730 or 508451_._23_._peg_._1908) or (508451_._23_._peg_._1732 or 508451_._23_._peg_._1906) or (508451_._23_._peg_._1729 or 508451_._23_._peg_._1907) or (508451_._23_._peg_._1683 or 508451_._23_._peg_._1733 or 508451_._23_._peg_._1734 or 508451_._23_._peg_._1904 or 508451_._23_._peg_._1982 or 508451_._23_._peg_._531)

44. riboflavin transport in via proton symport
   H+ [extracellular] + Riboflavin [extracellular] <=> H+ [cytosol] + Riboflavin [cytosol]
   Genes: 508451_._23_._peg_._572

45. D-alanine transport via proton symport, EC 2.A.3.1.-
   H+ [extracellular] + D-Alanine [extracellular] <=> H+ [cytosol] + D-Alanine [cytosol]
   Genes: (508451_._23_._peg_._1824 or 508451_._23_._peg_._806) or (508451_._23_._peg_._1824 or 508451_._23_._peg_._806)

46. Glycine betaine transport via ABC system, EC 3.A.1.12.-
   H2O [cytosol] + ATP [cytosol] + BET [extracellular] => ADP [cytosol] + Phosphate [cytosol] + H+ [cytosol] + BET [cytosol]
   Genes: (508451_._23_._peg_._1665 and 508451_._23_._peg_._1666 and 508451_._23_._peg_._1666) or 508451_._23_._peg_._1665

47. Gly-Try ABC transporters, EC 3.A.1.5.-
   H2O [cytosol] + ATP [cytosol] + Gly-Tyr [extracellular] => ADP [cytosol] + Phosphate [cytosol] + H+ [cytosol] + Gly-Tyr [cytosol]
   Genes: (508451_._23_._peg_._1730 or 508451_._23_._peg_._1908) or (508451_._23_._peg_._1732 or 508451_._23_._peg_._1906) or (508451_._23_._peg_._1729 or 508451_._23_._peg_._1907) or (508451_._23_._peg_._1683 or 508451_._23_._peg_._1733 or 508451_._23_._peg_._1734 or 508451_._23_._peg_._1904 or 508451_._23_._peg_._1982 or 508451_._23_._peg_._531)

48. ATP phosphohydrolase (ferric-ion-transporting), EC 3.6.3.30, 7.2.2.e
   H2O [cytosol] + ATP [cytosol] + fe3 [extracellular] => ADP [cytosol] + Phosphate [cytosol] + H+ [cytosol] + fe3 [cytosol]

49. Proton sodium antiport
   H+ [cytosol] + Na+ [extracellular] <=> H+ [extracellular] + Na+ [cytosol]
   Genes: 508451_._23_._peg_._997 or 508451_._23_._peg_._997

50. manganese transport in via proton symport, EC 2.A.55.-.-
   Mn2+ [extracellular] + H+ [extracellular] => Mn2+ [cytosol] + H+ [cytosol]
   Genes: 508451_._23_._peg_._118 or 508451_._23_._peg_._119 or 508451_._23_._peg_._120

51. cobalt transport in/out via permease (no H+)
   Co2+ [cytosol] <=> Co2+ [extracellular]
   Genes: 508451_._23_._peg_._913

52. arsenobetaine transport in via ABC system
   H2O [cytosol] + ATP [cytosol] + ARSENOBETAINE [extracellular] => ADP [cytosol] + Phosphate [cytosol] + H+ [cytosol] + ARSENOBETAINE [cytosol]
   Genes: 508451_._23_._peg_._1665 and 508451_._23_._peg_._1666 and 508451_._23_._peg_._1666

53. L-methionine S-oxide transport via ABC system
   H2O [cytosol] + ATP [cytosol] + L-Methionine S-oxide [extracellular] => ADP [cytosol] + Phosphate [cytosol] + H+ [cytosol] + L-Methionine S-oxide [cytosol]
   Genes: 508451_._23_._peg_._1059 and 508451_._23_._peg_._1061

54. chlorideion transport out via diffusion
   Cl- [cytosol] <=> Cl- [extracellular]
   Genes: 508451_._23_._peg_._741

55. Mercury (Hg+2) ABC transporter
   H2O [cytosol] + ATP [cytosol] + Hg2+ [cytosol] => ADP [cytosol] + Phosphate [cytosol] + H+ [cytosol] + Hg2+ [extracellular]
   Genes: 508451_._23_._peg_._947

56. oligopeptide-transporting ATPase, EC 3.6.3.23, 3.A.1.5.-
   H2O [cytosol] + ATP [cytosol] + Ala-Leu [extracellular] => ADP [cytosol] + Phosphate [cytosol] + H+ [cytosol] + Ala-Leu [cytosol]
   Genes: (508451_._23_._peg_._1730 or 508451_._23_._peg_._1908) or (508451_._23_._peg_._1732 or 508451_._23_._peg_._1906) or (508451_._23_._peg_._1729 or 508451_._23_._peg_._1907) or (508451_._23_._peg_._1683 or 508451_._23_._peg_._1733 or 508451_._23_._peg_._1734 or 508451_._23_._peg_._1904 or 508451_._23_._peg_._1982 or 508451_._23_._peg_._531)

57. oligopeptide-transporting ATPase, EC 3.6.3.23
   H2O [cytosol] + ATP [cytosol] + gly-asp-L [extracellular] => ADP [cytosol] + Phosphate [cytosol] + H+ [cytosol] + gly-asp-L [cytosol]
   Genes: (508451_._23_._peg_._1730 or 508451_._23_._peg_._1908) or (508451_._23_._peg_._1732 or 508451_._23_._peg_._1906) or (508451_._23_._peg_._1729 or 508451_._23_._peg_._1907) or (508451_._23_._peg_._1683 or 508451_._23_._peg_._1733 or 508451_._23_._peg_._1734 or 508451_._23_._peg_._1904 or 508451_._23_._peg_._1982 or 508451_._23_._peg_._531)

58. cytochrome oxidase bd (menaquinol-8: 2 protons)
   0.5 O2 [cytosol] + 2 H+ [cytosol] + Menaquinol 8 [cytosol] => H2O [cytosol] + 2 H+ [extracellular] + Menaquinone 8 [cytosol]
   Genes: 508451_._23_._peg_._975 or 508451_._23_._peg_._974

59. Hypoxanthine ion-coupled transport
   H+ [extracellular] + HYXN [extracellular] <=> H+ [cytosol] + HYXN [cytosol]
   Genes: 508451_._23_._peg_._959 or 508451_._23_._peg_._960 or 508451_._23_._peg_._962

60. Crotono-betaine ABC transport
   H2O [cytosol] + ATP [cytosol] + crotonobetaine [extracellular] => ADP [cytosol] + Phosphate [cytosol] + H+ [cytosol] + crotonobetaine [cytosol]
   Genes: 508451_._23_._peg_._1665 and 508451_._23_._peg_._1666 and 508451_._23_._peg_._1666

61. Dipeptide transport via ABC system (gly-pro-L), EC 3.A.1.5.-
   H2O [cytosol] + ATP [cytosol] + gly-pro-L [extracellular] => ADP [cytosol] + Phosphate [cytosol] + H+ [cytosol] + gly-pro-L [cytosol]
   Genes: (508451_._23_._peg_._1730 or 508451_._23_._peg_._1908) or (508451_._23_._peg_._1732 or 508451_._23_._peg_._1906) or (508451_._23_._peg_._1729 or 508451_._23_._peg_._1907) or (508451_._23_._peg_._1683 or 508451_._23_._peg_._1733 or 508451_._23_._peg_._1734 or 508451_._23_._peg_._1904 or 508451_._23_._peg_._1982 or 508451_._23_._peg_._531)

62. Gly-Leu ABC transporters, EC 3.A.1.5.-
   H2O [cytosol] + ATP [cytosol] + Gly-Leu [extracellular] => ADP [cytosol] + Phosphate [cytosol] + H+ [cytosol] + Gly-Leu [cytosol]
   Genes: (508451_._23_._peg_._1730 or 508451_._23_._peg_._1908) or (508451_._23_._peg_._1732 or 508451_._23_._peg_._1906) or (508451_._23_._peg_._1729 or 508451_._23_._peg_._1907) or (508451_._23_._peg_._1683 or 508451_._23_._peg_._1733 or 508451_._23_._peg_._1734 or 508451_._23_._peg_._1904 or 508451_._23_._peg_._1982 or 508451_._23_._peg_._531)

63. O2 transport via diffusion
   O2 [extracellular] <=> O2 [cytosol]

64. Dipeptide transport via ABC system (gly-glu)
   H2O [cytosol] + ATP [cytosol] + gly-glu-L [extracellular] => ADP [cytosol] + Phosphate [cytosol] + H+ [cytosol] + gly-glu-L [cytosol]
   Genes: (508451_._23_._peg_._1730 or 508451_._23_._peg_._1908) or (508451_._23_._peg_._1732 or 508451_._23_._peg_._1906) or (508451_._23_._peg_._1729 or 508451_._23_._peg_._1907) or (508451_._23_._peg_._1683 or 508451_._23_._peg_._1733 or 508451_._23_._peg_._1734 or 508451_._23_._peg_._1904 or 508451_._23_._peg_._1982 or 508451_._23_._peg_._531)

65. oligopeptide-transporting ATPase, EC 3.6.3.23, 3.A.1.5.-
   H2O [cytosol] + ATP [cytosol] + Ala-Gln [extracellular] => ADP [cytosol] + Phosphate [cytosol] + H+ [cytosol] + Ala-Gln [cytosol]
   Genes: (508451_._23_._peg_._1730 or 508451_._23_._peg_._1908) or (508451_._23_._peg_._1732 or 508451_._23_._peg_._1906) or (508451_._23_._peg_._1729 or 508451_._23_._peg_._1907) or (508451_._23_._peg_._1683 or 508451_._23_._peg_._1733 or 508451_._23_._peg_._1734 or 508451_._23_._peg_._1904 or 508451_._23_._peg_._1982 or 508451_._23_._peg_._531)

66. Uracil permease, EC 2.A.40.-.-
   H+ [extracellular] + Uracil [extracellular] <=> H+ [cytosol] + Uracil [cytosol]
   Genes: 508451_._23_._peg_._1567

67. Dipeptide transport via ABC system (met-ala), EC 3.A.1.5.-
   H2O [cytosol] + ATP [cytosol] + met-L-ala-L [extracellular] => ADP [cytosol] + Phosphate [cytosol] + H+ [cytosol] + met-L-ala-L [cytosol]
   Genes: (508451_._23_._peg_._1730 or 508451_._23_._peg_._1908) or (508451_._23_._peg_._1732 or 508451_._23_._peg_._1906) or (508451_._23_._peg_._1729 or 508451_._23_._peg_._1907) or (508451_._23_._peg_._1683 or 508451_._23_._peg_._1733 or 508451_._23_._peg_._1734 or 508451_._23_._peg_._1904 or 508451_._23_._peg_._1982 or 508451_._23_._peg_._531)

68. Dipeptide transport via ABC system (gly-asn), EC 3.A.1.5.-
   H2O [cytosol] + ATP [cytosol] + gly-asn-L [extracellular] => ADP [cytosol] + Phosphate [cytosol] + H+ [cytosol] + gly-asn-L [cytosol]
   Genes: (508451_._23_._peg_._1730 or 508451_._23_._peg_._1908) or (508451_._23_._peg_._1732 or 508451_._23_._peg_._1906) or (508451_._23_._peg_._1729 or 508451_._23_._peg_._1907) or (508451_._23_._peg_._1683 or 508451_._23_._peg_._1733 or 508451_._23_._peg_._1734 or 508451_._23_._peg_._1904 or 508451_._23_._peg_._1982 or 508451_._23_._peg_._531)

69. Potassium uptake, EC 1.A.1.-.-
   K+ [extracellular] <=> K+ [cytosol]
   Genes: 508451_._23_._peg_._603

70. oligopeptide-transporting ATPase, EC 3.6.3.23, 3.A.1.5.-
   H2O [cytosol] + ATP [cytosol] + Ala-His [extracellular] => ADP [cytosol] + Phosphate [cytosol] + H+ [cytosol] + Ala-His [cytosol]
   Genes: (508451_._23_._peg_._1730 or 508451_._23_._peg_._1908) or (508451_._23_._peg_._1732 or 508451_._23_._peg_._1906) or (508451_._23_._peg_._1729 or 508451_._23_._peg_._1907) or (508451_._23_._peg_._1683 or 508451_._23_._peg_._1733 or 508451_._23_._peg_._1734 or 508451_._23_._peg_._1904 or 508451_._23_._peg_._1982 or 508451_._23_._peg_._531)

71. thiamine transport via ABC system, EC 7.6.2.p
   H2O [cytosol] + ATP [cytosol] + Thiamin [extracellular] => ADP [cytosol] + Phosphate [cytosol] + H+ [cytosol] + Thiamin [cytosol]
   Genes: 508451_._23_._peg_._841 and 508451_._23_._peg_._842

72. CO2 transporter via diffusion
   CO2 [extracellular] <=> CO2 [cytosol]

73. Branched chain amino acid:H+ symporter (Isoleucine)
   H+ [extracellular] + L-Isoleucine [extracellular] => H+ [cytosol] + L-Isoleucine [cytosol]

74. L-tryptophan transport in via proton symport, EC 2.A.3.1.-
   L-Tryptophan [extracellular] + H+ [extracellular] => L-Tryptophan [cytosol] + H+ [cytosol]

75. Guanosine ion-coupled transport
   H+ [extracellular] + Guanosine [extracellular] => H+ [cytosol] + Guanosine [cytosol]

76. Transport of deoxyadenosine, extracellular
   H+ [extracellular] + Deoxyadenosine [extracellular] => H+ [cytosol] + Deoxyadenosine [cytosol]

77. spermidine transport via ABC system, EC 3.6.3.31
   H2O [cytosol] + ATP [cytosol] + Spermidine [extracellular] => ADP [cytosol] + Phosphate [cytosol] + H+ [cytosol] + Spermidine [cytosol]

78. folate transport via proton simport
   H+ [extracellular] + Folate [extracellular] => H+ [cytosol] + Folate [cytosol]

79. ARGt2
   L-Arginine [extracellular] + H+ [extracellular] => L-Arginine [cytosol] + H+ [cytosol]

80. Transport of putrescine, extracellular
   H+ [extracellular] + Putrescine [extracellular] => H+ [cytosol] + Putrescine [cytosol]

81. NADH dehydrogenase (demethylmenaquinone-8 & 2.8 protons), EC 1.6.5.3
   NAD [cytosol] + 2.8 H+ [extracellular] + 2-Demethylmenaquinol 8 [cytosol] => NADH [cytosol] + 3.8 H+ [cytosol] + 2-Demethylmenaquinone 8 [cytosol]

82. L-lysine reversible transport via proton symport
   L-Lysine [extracellular] + H+ [extracellular] => L-Lysine [cytosol] + H+ [cytosol]

83. L-valine transport in via proton symport
   H+ [extracellular] + L-Valine [extracellular] => H+ [cytosol] + L-Valine [cytosol]

84. Menaquinone transport
   Menaquinone 7 [extracellular] => Menaquinone 7 [cytosol]

85. NADP transporter
   NADP [extracellular] => NADP [cytosol]

86. calcium transport in/out via proton antiporter, EC 2.A.19.-.-
   Ca2+ [extracellular] + H+ [cytosol] => Ca2+ [cytosol] + H+ [extracellular]

87. ADNt2r
   H+ [extracellular] + Adenosine [extracellular] => H+ [cytosol] + Adenosine [cytosol]

88. M-diaminopimelic acid ABC transport, EC 7.4.2.-
   H2O [cytosol] + ATP [cytosol] + meso-2,6-Diaminopimelate [extracellular] => ADP [cytosol] + Phosphate [cytosol] + H+ [cytosol] + meso-2,6-Diaminopimelate [cytosol]

89. Octadecanoate transport via proton symport
   H+ [extracellular] + ocdca [extracellular] => H+ [cytosol] + ocdca [cytosol]

90. Heme transport via ABC system
   H2O [cytosol] + ATP [cytosol] + Heme [extracellular] => ADP [cytosol] + Phosphate [cytosol] + Heme [cytosol] + H+ [cytosol]

91. CoA transporter
   CoA [extracellular] => CoA [cytosol]

92. sulfate transport in via proton symport, EC 2.A.53.-.-
   Sulfate [extracellular] + H+ [extracellular] => Sulfate [cytosol] + H+ [cytosol]

93. Copper transport via ABC system
   H2O [cytosol] + ATP [cytosol] + Cu2+ [extracellular] => ADP [cytosol] + Phosphate [cytosol] + Cu2+ [cytosol] + H+ [cytosol]
   Genes: 508451_._23_._peg_._947

94. Copper-transporting ATPase, EC 3.6.3.-, 3.6.3.4, 3.A.3.-.-
   H2O [cytosol] + ATP [cytosol] + Cu2+ [cytosol] => ADP [cytosol] + Phosphate [cytosol] + Cu2+ [extracellular] + H+ [cytosol]
   Genes: 508451_._23_._peg_._947

95. Mg2+-importing ATPase, EC 3.6.3.2, 7.2.2.m
   H2O [cytosol] + ATP [cytosol] + Mg [extracellular] => ADP [cytosol] + Phosphate [cytosol] + H+ [cytosol] + Mg [cytosol]

96. magnesium transport in/out via permease (no H+), EC 1.A.35.-.-
   Mg [cytosol] <=> Mg [extracellular]
   Genes: 508451_._23_._peg_._913

Subsystem: Transport